# De Novo Triacylglycerol Biosynthesis TG(18:1(9Z)/18:1(11Z)/18:4(6Z,9Z,12Z,15Z)) (SMP0096087, PW097110)

Organism: Drosophila melanogaster
Category: Metabolic

## Summary
A triglyceride (TG, triacylglycerol, TAG, or triacylglyceride) is an ester derived from glycerol and three fatty acids. Triglycerides are the main constituents of body fat in humans and other animals, as well as vegetable fat (Wikipedia). De novo biosynthesis of triglycerides is also known as the phosphatidic acid pathway. All membrane-localized enzymes are coloured dark green in the image. First, dihydroxyacetone phosphate (or glycerone phosphate) from glycolysis is used by the cytoplasmic enzyme glycerol-3-phosphate dehydrogenase [NAD(+)] to synthesize sn-glycerol 3-phosphate. Second, the mitochondrial outer membrane enzyme glycerol-3-phosphate acyltransferase esterifies an acyl-group to the sn-1 position of sn-glycerol 3-phosphate to form 1-acyl-sn-glycerol 3-phosphate (lysophosphatidic acid or LPA). The next three steps are localized to the endoplasmic reticulum membrane. The enzyme 1-acyl-sn-glycerol-3-phosphate acyltransferase converts LPA into phosphatidic acid (1,2-diacyl-sn-glycerol 3-phosphate) by esterifying an acyl-group to the sn-2 position of the glycerol backbone. Next, phosphatidate phosphatase catalyzes the conversion of phosphatidic acid into diacylglycerol. Last, the enzyme diacylglycerol O-acyltransferase synthesizes triacylglycerol from diacylglycerol and a fatty acyl-CoA.

## Steps
1. NADH + Dihydroxyacetone phosphate + Hydrogen Ion => NAD + Glycerol 3-phosphate; catalysed by Glycerol-3-phosphate dehydrogenase [NAD(+)], cytoplasmic (Gpdh)
2. Oleoyl-CoA + Glycerol 3-phosphate => Coenzyme A + LPA(18:1(9Z)/0:0); catalysed by BcDNA.GH07066 (mino)
3. Transport: LPA(18:1(9Z)/0:0) [Mitochondrial Outer Membrane] => LPA(18:1(9Z)/0:0) [Endoplasmic Reticulum Membrane]
4. LPA(18:1(9Z)/0:0) + cis-Vaccenoyl-CoA => Coenzyme A + PA(18:1(9Z)/18:1(11Z)); catalysed by 1-acyl-sn-glycerol-3-phosphate acyltransferase (Agpat1)
5. Water + PA(18:1(9Z)/18:1(11Z)) => DG(18:1(9Z)/18:1(11Z)/0:0) + Phosphate; catalysed by Phosphatidate phosphatase (wun)
6. DG(18:1(9Z)/18:1(11Z)/0:0) + Stearidonoyl-CoA => Coenzyme A + TG(18:1(9Z)/18:1(11Z)/18:4(6Z,9Z,12Z,15Z)); catalysed by O-acyltransferase (CG8112)

## Linked pathways
Glycolysis via Dihydroxyacetone phosphate

## Proteins
Putative phosphatidate phosphatase (wun, Q9V576); BcDNA.GH07066 (mino, Q9Y137); O-acyltransferase (CG8112, Q8MYW9); 1-acyl-sn-glycerol-3-phosphate acyltransferase (Agpat1, Q9VYJ4); Glycerol-3-phosphate dehydrogenase [NAD(+)], cytoplasmic (Gpdh, Q9VML0)

## Metabolites
Coenzyme A; DG(18:1(9Z)/18:1(11Z)/0:0); Dihydroxyacetone phosphate; Glycerol 3-phosphate; Hydrogen Ion; LPA(18:1(9Z)/0:0); NAD; NADH; Oleoyl-CoA; PA(18:1(9Z)/18:1(11Z)); Phosphate; Stearidonoyl-CoA; TG(18:1(9Z)/18:1(11Z)/18:4(6Z,9Z,12Z,15Z)); Water; cis-Vaccenoyl-CoA